Propanoate metabolism in Methanosaeta concilii (strain ATCC 5969 / DSM 3671 / JCM 10134 / NBRC 103675 / OCM 69 / GP-6)
Subsystem of Path2Models BMID000000140970, a genome-scale metabolic model of Methanosaeta concilii (strain ATCC 5969 / DSM 3671 / JCM 10134 / NBRC 103675 / OCM 69 / GP-6). It holds 5 reactions and 8 genes.
The model assigns no subsystems; reactions are grouped by the KEGG pathway of their KEGG reaction, so a group may be only a fragment of its pathway. Arrows are two-way because the pipeline did not curate directions.

- CoA + acetoacetyl-CoA(4-) <-> 2 acetyl-CoA(4-) in the intracellular. Acetyl-CoA:acetyl-CoA C-acetyltransferase (EC 2.3.1.16, 2.3.1.9), encoded by MCON_RS04685.
- H(+) + acetoacetate <-> CO(2) + acetone in the intracellular. Acetoacetate carboxy-lyase (acetone-forming) (EC 4.1.1.4), encoded by MCON_RS01575.
- 2 H(+) + CO(2) + 2 reduced ferredoxin + propionyl-CoA(4-) <-> CoA + 2-oxobutanoate + 2 oxidized ferredoxin in the intracellular. 2-oxobutanoate:ferredoxin 2-oxidoreductase (CoA-propanoylating) (EC 1.2.7.1, 1.2.7.2), encoded by MCON_RS06265 or MCON_RS06270 or MCON_RS06275 or MCON_RS06280.
- H(+) + AMP + propionyl-CoA(4-) <-> CoA + propanoyl-AMP(1-) in the intracellular. Propionyladenylate:CoA propionyltransferase (EC 6.2.1.1, 6.2.1.17), encoded by acs or acs or MCON_RS03360 or acs.
- H(+) + ATP + propionate <-> diphosphate(3-) + propanoyl-AMP(1-) in the intracellular. ATP:propanoate adenylyltransferase (EC 2.8.3.1, 6.2.1.1, 6.2.1.17), encoded by acs or acs or MCON_RS03360 or acs.

Genes: MCON_RS04685, MCON_RS01575, acs, MCON_RS03360, MCON_RS06265, MCON_RS06270, MCON_RS06275, MCON_RS06280